Citrate cycle (TCA cycle) in Acinetobacter baylyi ADP1
Subsystem of Acinetobacter sp. ADP1 (ModelSEED/ProjectNotebooks), a genome-scale metabolic model of Acinetobacter baylyi ADP1. It holds 11 reactions and 12 genes.
The model file names no subsystems; reactions are grouped by the subsystem or pathway that their identifiers have in BiGG, VMH, KEGG or MetaCyc, so a group may be only a fragment of its pathway.

1. (S)-Malate hydro-lyase (rxn00799), EC 4.2.1.2
   L-Malate <=> H2O + Fumarate  (cytosol)
   Genes: peg_107 or peg_1803

2. isocitrate hydro-lyase (rxn01388), EC 4.2.1.3
   Isocitrate <=> H2O + cis-Aconitate  (cytosol)
   Genes: peg_2279 or peg_2803

3. citrate hydro-lyase (rxn00974), EC 4.2.1.3, 4.2.1.4
   Citrate <=> H2O + cis-Aconitate  (cytosol)
   Genes: peg_2279 or peg_2803

4. Isocitrate:NADP+ oxidoreductase (decarboxylating) (rxn01387), EC 1.1.1.42
   NADP + Isocitrate <=> NADPH + Oxalosuccinate + H+  (cytosol)
   Genes: peg_150 or peg_153

5. Oxalosuccinate:NADP+ oxidoreductase (decarboxylating) (rxn00199), EC 1.1.1.42, 4.1.1.-
   Oxalosuccinate + H+ => CO2 + 2-Oxoglutarate  (cytosol)
   Genes: peg_150 or peg_153

6. 2-Oxoglutarate:Thiamin diphosphate 2-oxidoreductase(decarboxylating (rxn00441), EC 1.2.4.2
   2-Oxoglutarate + TPP + H+ => CO2 + 3-Carboxy-1-hydroxypropyl-ThPP  (cytosol)
   Genes: peg_2619

7. 3-Carboxy-1-hydroxypropyl-ThPP:lipoamde (rxn02376), EC 1.2.4.2
   3-Carboxy-1-hydroxypropyl-ThPP + Lipoamide <=> S-Succinyldihydrolipoamide + TPP  (cytosol)
   Genes: peg_2619

8. succinyl-CoA:enzyme N6-(dihydrolipoyl)lysine S-succinyltransferase (rxn01872), EC 2.3.1.61
   Dihydrolipoamide + Succinyl-CoA <=> S-Succinyldihydrolipoamide + CoA  (cytosol)
   Genes: peg_2618

9. Succinate:CoA ligase (ADP-forming) (rxn00285), EC 6.2.1.5
   Succinate + CoA + ATP <=> ADP + Phosphate + Succinyl-CoA  (cytosol)
   Genes: peg_2616 and peg_2615

10. (S)-malate:NAD+ oxidoreductase (rxn00248), EC 1.1.1.299, 1.1.1.37
   NAD + L-Malate <=> Oxaloacetate + NADH + H+  (cytosol)
   Genes: peg_2859

11. Citrate oxaloacetate-lyase ((pro-3S)-CH2COO- -> acetyl-CoA) (rxn00256), EC 2.3.3.1, 2.3.3.16, 2.3.3.3
   H2O + Acetyl-CoA + Oxaloacetate => CoA + Citrate + H+  (cytosol)
   Genes: peg_2624